# Biosynthesis of secondary metabolites - Brucella sp. BO3 (part 2 of 2)
KEGG pathway brub01110
Organism: Brucella sp. BO3 (Prokaryotes > Bacteria > Alphaproteobacteria > Brucella)
Projected from a reference pathway through KEGG orthologs, so not all of it need apply to this organism.
Only part of this genome's gene assignments is listed here.

## Further reactions
Acyl-carrier protein + Malonyl-CoA <=> Malonyl-[acyl-carrier protein]. Malonyl-CoA + Acyl-carrier protein <=> CoA + Malonyl-[acyl-carrier protein] (R01626, EC 2.3.1.39). Catalysed by [acyl-carrier-protein] S-malonyltransferase: fabD (GRI33_02205).
Acetyl-CoA <=> Malonyl-CoA. ATP + Acetyl-CoA + HCO3- <=> ADP + Orthophosphate + Malonyl-CoA (R00742, EC 6.4.1.2). Catalysed by acetyl-CoA carboxylase, biotin carboxylase subunit: accC (GRI33_04175); acetyl-CoA carboxylase carboxyl transferase subunit alpha: GRI33_09945.
Acetaldehyde <=> Acetate. Acetaldehyde + NAD+ + H2O <=> Acetate + NADH + H+ (R00710, EC 1.2.1.3). Catalysed by aldehyde dehydrogenase (NAD+): GRI33_12475.
Malonyl-CoA <=> Dodecanoyl-[acyl-carrier protein]. Malonyl-CoA + Acetyl-CoA <=> Dodecanoyl-[acyl-carrier protein] (R11671). Catalysed by 3-oxoacyl-[acyl-carrier protein] reductase: fabG (GRI33_02210), GRI33_13440; enoyl-[acyl-carrier protein] reductase I: fabI (GRI33_02040), fabI (GRI33_10570); [acyl-carrier-protein] S-malonyltransferase: fabD.
Pyruvate <=> Phosphoenolpyruvate. ATP + Pyruvate <=> ADP + Phosphoenolpyruvate (R00200, EC 2.7.1.40). Catalysed by pyruvate kinase: pyk (GRI33_08630).
Pyruvate <=> Acetyl-CoA. Pyruvate + CoA + NAD+ <=> Acetyl-CoA + CO2 + NADH + H+ (R00209, EC 1.2.1.104). Catalysed by pyruvate dehydrogenase E1 component subunit alpha: pdhA (GRI33_04305); pyruvate dehydrogenase E1 component subunit beta: GRI33_04310; dihydrolipoyl dehydrogenase: lpdA.
Dimethylallyl diphosphate <=> tRNA containing 6-isopentenyladenosine. Dimethylallyl diphosphate + tRNA adenine <=> Diphosphate + tRNA containing 6-isopentenyladenosine (R01122, EC 2.5.1.75). Catalysed by tRNA dimethylallyltransferase: miaA (GRI33_06570).
Dimethylallyl diphosphate <=> 1-Hydroxy-2-methyl-2-butenyl 4-diphosphate. Dimethylallyl diphosphate + 2 Oxidized ferredoxin + H2O <=> 1-Hydroxy-2-methyl-2-butenyl 4-diphosphate + 2 Reduced ferredoxin + 2 H+ (R08210, EC 1.17.7.4). Catalysed by 4-hydroxy-3-methylbut-2-en-1-yl diphosphate reductase: ispH.
Menaquinone <=> Menaquinol. Menaquinone + H+ + NADH <=> Menaquinol + NAD+ (R02964, EC 1.6.5.2). Catalysed by NAD(P)H dehydrogenase (quinone): wrbA (GRI33_04685).
(2S,3S)-2,3-Dihydro-2,3-dihydroxybenzoate <=> 2,3-Dihydroxybenzoate. (2S,3S)-2,3-Dihydro-2,3-dihydroxybenzoate + NAD+ <=> 2,3-Dihydroxybenzoate + NADH + H+ (R01505, EC 1.3.1.28). Catalysed by 2,3-dihydro-2,3-dihydroxybenzoate dehydrogenase: dhbA (GRI33_11565).
Phylloquinol <=> Phylloquinone. Phylloquinone + NADH + H+ <=> Phylloquinol + NAD+ (R03816, EC 1.6.5.2). Catalysed by NAD(P)H dehydrogenase (quinone): wrbA.
2-Oxoglutarate <=> Succinyl-CoA. 2-Oxoglutarate + CoA + NAD+ <=> Succinyl-CoA + CO2 + NADH + H+ (R08549, EC 1.2.1.105). Catalysed by dihydrolipoyl dehydrogenase: lpdA; 2-oxoglutarate dehydrogenase E2 component (dihydrolipoamide succinyltransferase): odhB (GRI33_09415).
L-Glutamate <=> 2-Oxoglutarate. 2 L-Glutamate + NADP+ <=> L-Glutamine + 2-Oxoglutarate + NADPH + H+ (R00114, EC 1.4.1.13). Catalysed by glutamate synthase (NADPH) large chain: gltB (GRI33_11380); glutamate synthase (NADPH) small chain: gltD (GRI33_11375).
N-Acetyl-L-glutamate <=> N-Acetyl-L-glutamate 5-phosphate. ATP + N-Acetyl-L-glutamate <=> ADP + N-Acetyl-L-glutamate 5-phosphate (R02649, EC 2.7.2.8). Catalysed by acetylglutamate kinase: argB (GRI33_12420).
Heme <=> Heme O. Heme + H2O + trans,trans-Farnesyl diphosphate <=> Heme O + Diphosphate (R07411, EC 2.5.1.141). Catalysed by heme o synthase: GRI33_02265.
3-Phospho-D-glycerate <=> 3-Phospho-D-glyceroyl phosphate. ATP + 3-Phospho-D-glycerate <=> ADP + 3-Phospho-D-glyceroyl phosphate (R01512, EC 2.7.2.3). Catalysed by phosphoglycerate kinase: pgk (GRI33_08540).
L-Serine <=> Pyruvate. L-Serine <=> Pyruvate + Ammonia (R00220, EC 4.3.1.19). Catalysed by threonine dehydratase: ilvA (GRI33_04675), eutB (GRI33_09620).
L-Serine <=> O-Phospho-L-serine. O-Phospho-L-serine + H2O <=> L-Serine + Orthophosphate (R00582, EC 3.1.3.3). Catalysed by phosphoserine phosphatase: serB (GRI33_06575).
O-Phospho-L-serine <=> 3-Phosphonooxypyruvate. O-Phospho-L-serine + 2-Oxoglutarate <=> 3-Phosphonooxypyruvate + L-Glutamate (R04173, EC 2.6.1.52). Catalysed by phosphoserine aminotransferase: GRI33_08285.
L-Homocysteine <=> L-Methionine. 5-Methyltetrahydrofolate + L-Homocysteine <=> Tetrahydrofolate + L-Methionine (R00946, EC 2.1.1.13). Catalysed by 5-methyltetrahydrofolate--homocysteine methyltransferase: metH (GRI33_00885).
2-(2'-Methylthio)ethylmalic acid <=> 3-(2'-Methylthio)ethylmalic acid (R08620, EC 4.2.1.170). Catalysed by 3-isopropylmalate/(R)-2-methylmalate dehydratase large subunit: leuC.
2-Phospho-D-glycerate <=> 3-Phospho-D-glycerate (R01518, EC 5.4.2.11). Catalysed by 2,3-bisphosphoglycerate-dependent phosphoglycerate mutase: GRI33_12300.
Ammonia <=> L-Glutamine. L-Glutamine + H2O <=> L-Glutamate + Ammonia (R00256, EC 3.5.1.2, 6.3.5.5). Catalysed by glutaminase: glsA (GRI33_15330); carbamoyl-phosphate synthase large subunit: carB; carbamoyl-phosphate synthase small subunit: carA; phosphoribosylformylglycinamidine synthase subunit PurQ / glutaminase: purQ (GRI33_03820).
L-Proline <=> (S)-1-Pyrroline-5-carboxylate. L-Proline + Quinone <=> (S)-1-Pyrroline-5-carboxylate + Hydroquinone (R01253, EC 1.5.5.2). Catalysed by RHH-type transcriptional regulator, proline utilization regulon repressor / proline dehydrogenase / delta 1-pyrroline-5-carboxylate dehydrogenase: putA (GRI33_13690).
ATP + Glycerol <=> ADP + sn-Glycerol 3-phosphate (R00847, EC 2.7.1.30). Catalysed by glycerol kinase: glpK (GRI33_14940).
Links D-Glyceraldehyde and D-Glycerate. D-Glyceraldehyde + NAD+ + H2O <=> D-Glycerate + NADH + H+ (R01752, EC 1.2.1.3). Catalysed by aldehyde dehydrogenase (NAD+): GRI33_12475.
CDP-diacylglycerol <=> Phosphatidylserine. CDP-diacylglycerol + L-Serine <=> CMP + Phosphatidylserine (R01800, EC 2.7.8.8). Catalysed by CDP-diacylglycerol---serine O-phosphatidyltransferase: pssA (GRI33_02150).
Phosphatidylethanolamine <=> Phosphatidyl-N-methylethanolamine. S-Adenosyl-L-methionine + Phosphatidylethanolamine <=> S-Adenosyl-L-homocysteine + Phosphatidyl-N-methylethanolamine (R02056, EC 2.1.1.17). Catalysed by phosphatidylethanolamine/phosphatidyl-N-methylethanolamine N-methyltransferase: GRI33_10365.
Phosphatidyl-N-methylethanolamine <=> Phosphatidyl-N-dimethylethanolamine. S-Adenosyl-L-methionine + Phosphatidyl-N-methylethanolamine <=> S-Adenosyl-L-homocysteine + Phosphatidyl-N-dimethylethanolamine (R03424, EC 2.1.1.71). Catalysed by phosphatidylethanolamine/phosphatidyl-N-methylethanolamine N-methyltransferase: GRI33_10365.
Phosphatidyl-N-dimethylethanolamine <=> Phosphatidylcholine. S-Adenosyl-L-methionine + Phosphatidyl-N-dimethylethanolamine <=> S-Adenosyl-L-homocysteine + Phosphatidylcholine (R01320, EC 2.1.1.71). Catalysed by phosphatidylethanolamine/phosphatidyl-N-methylethanolamine N-methyltransferase: GRI33_10365.
N-Acetyl-L-glutamate 5-semialdehyde <=> N-Acetyl-L-glutamate 5-phosphate. N-Acetyl-L-glutamate 5-semialdehyde + Orthophosphate + NADP+ <=> N-Acetyl-L-glutamate 5-phosphate + NADPH + H+ (R03443, EC 1.2.1.38). Catalysed by N-acetyl-gamma-glutamyl-phosphate reductase: argC (GRI33_03590).
sn-Glycerol 3-phosphate <=> 1-Acyl-sn-glycerol 3-phosphate. Acyl phosphate + sn-Glycerol 3-phosphate <=> 1-Acyl-sn-glycerol 3-phosphate + Orthophosphate (R12241, EC 2.3.1.275). Catalysed by acyl phosphate:glycerol-3-phosphate acyltransferase: plsY (GRI33_14245).
2-Polyprenyl-6-methoxyphenol <=> 2-Polyprenyl-6-methoxy-1,4-benzoquinone. 2-Polyprenyl-6-methoxyphenol + Oxygen <=> 2-Polyprenyl-6-methoxy-1,4-benzoquinone + H2O (R08773, EC 1.14.13.-). Catalysed by 2-octaprenyl-6-methoxyphenol hydroxylase: GRI33_13890.
2-Polyprenyl-6-methoxy-1,4-benzoquinone <=> 2-Polyprenyl-3-methyl-6-methoxy-1,4-benzoquinone. 2-Polyprenyl-6-methoxy-1,4-benzoquinone + S-Adenosyl-L-methionine <=> 2-Polyprenyl-3-methyl-6-methoxy-1,4-benzoquinone + S-Adenosyl-L-homocysteine (R08774). Catalysed by demethylmenaquinone methyltransferase / 2-methoxy-6-polyprenyl-1,4-benzoquinol methylase: ubiE.
D-Glyceraldehyde 3-phosphate <=> 3-Phospho-D-glyceroyl phosphate. D-Glyceraldehyde 3-phosphate + Orthophosphate + NAD+ <=> 3-Phospho-D-glyceroyl phosphate + NADH + H+ (R01061, EC 1.2.1.12). Catalysed by glyceraldehyde 3-phosphate dehydrogenase (phosphorylating): gap (GRI33_08535).
D-Glyceraldehyde 3-phosphate + D-Fructose 6-phosphate <=> D-Erythrose 4-phosphate + D-Xylulose 5-phosphate. D-Fructose 6-phosphate + D-Glyceraldehyde 3-phosphate <=> D-Erythrose 4-phosphate + D-Xylulose 5-phosphate (R01067, EC 2.2.1.1). Catalysed by transketolase: tkt (GRI33_08530).
D-Glyceraldehyde 3-phosphate + Sedoheptulose 7-phosphate <=> D-Xylulose 5-phosphate + D-Ribose 5-phosphate. Sedoheptulose 7-phosphate + D-Glyceraldehyde 3-phosphate <=> D-Ribose 5-phosphate + D-Xylulose 5-phosphate (R01641, EC 2.2.1.1). Catalysed by transketolase: tkt.
D-Ribose 5-phosphate <=> 5-Phospho-alpha-D-ribose 1-diphosphate. ATP + D-Ribose 5-phosphate <=> AMP + 5-Phospho-alpha-D-ribose 1-diphosphate (R01049, EC 2.7.6.1). Catalysed by ribose-phosphate pyrophosphokinase: prs (GRI33_07390).
D-Ribose 5-phosphate <=> D-Ribulose 5-phosphate (R01056, EC 5.3.1.6). Catalysed by ribose 5-phosphate isomerase A: rpiA (GRI33_04865).
D-Glyceraldehyde 3-phosphate + Sedoheptulose 7-phosphate <=> D-Erythrose 4-phosphate + D-Fructose 6-phosphate. Sedoheptulose 7-phosphate + D-Glyceraldehyde 3-phosphate <=> D-Erythrose 4-phosphate + D-Fructose 6-phosphate (R08575, EC 2.2.1.2). Catalysed by transaldolase: fsa (GRI33_08860).
D-Fructose 6-phosphate <=> D-Fructose 1,6-bisphosphate. D-Fructose 1,6-bisphosphate + H2O <=> D-Fructose 6-phosphate + Orthophosphate (R00762, EC 3.1.3.11). Catalysed by fructose-1,6-bisphosphatase I: GRI33_15595; fructose-1,6-bisphosphatase II / sedoheptulose-1,7-bisphosphatase: glpX (GRI33_05830).
2-Oxoadipate <=> Glutaryl-CoA. 2-Oxoadipate + CoA + NAD+ <=> Glutaryl-CoA + CO2 + NADH + H+ (R01933, EC 1.2.1.-). Catalysed by dihydrolipoyl dehydrogenase: lpdA; 2-oxoglutarate dehydrogenase E2 component (dihydrolipoamide succinyltransferase): odhB.
L-Arginine <=> Urea + L-Ornithine. L-Arginine + H2O <=> L-Ornithine + Urea (R00551, EC 3.5.3.1). Catalysed by arginase: rocF (GRI33_15720).
Prephenate <=> 3-(4-Hydroxyphenyl)pyruvate. Prephenate + NAD+ <=> 3-(4-Hydroxyphenyl)pyruvate + CO2 + NADH + H+ (R01728, EC 1.3.1.12). Catalysed by cyclohexadieny/prephenate dehydrogenase: GRI33_09775.
(S)-Malate <=> Fumarate. (S)-Malate <=> Fumarate + H2O (R01082, EC 4.2.1.2). Catalysed by fumarate hydratase, class II: fumC (GRI33_12660).
beta-D-Glucose 6-phosphate <=> D-Glucono-1,5-lactone 6-phosphate. beta-D-Glucose 6-phosphate + NADP+ <=> D-Glucono-1,5-lactone 6-phosphate + NADPH + H+ (R02736, EC 1.1.1.363, 1.1.1.49). Catalysed by glucose-6-phosphate 1-dehydrogenase: zwf (GRI33_13435).
D-Glucono-1,5-lactone 6-phosphate <=> 6-Phospho-D-gluconate. D-Glucono-1,5-lactone 6-phosphate + H2O <=> 6-Phospho-D-gluconate (R02035, EC 3.1.1.31). Catalysed by 6-phosphogluconolactonase: pgl (GRI33_13430).
6-Phospho-D-gluconate <=> D-Ribulose 5-phosphate. 6-Phospho-D-gluconate + NADP+ <=> D-Ribulose 5-phosphate + CO2 + NADPH + H+ (R01528, EC 1.1.1.44). Catalysed by 6-phosphogluconate dehydrogenase: gndA (GRI33_11125).
6-Phospho-D-gluconate <=> D-Ribulose 5-phosphate. 6-Phospho-D-gluconate + NAD+ <=> D-Ribulose 5-phosphate + CO2 + NADH + H+ (R10221, EC 1.1.1.343). Catalysed by 6-phosphogluconate dehydrogenase: gndA.
beta-D-Glucose 6-phosphate <=> D-Glucono-1,5-lactone 6-phosphate. beta-D-Glucose 6-phosphate + NAD+ <=> D-Glucono-1,5-lactone 6-phosphate + NADH + H+ (R10907, EC 1.1.1.363). Catalysed by glucose-6-phosphate 1-dehydrogenase: zwf.
myo-Inositol <=> 2,4,6/3,5-Pentahydroxycyclohexanone. myo-Inositol + NAD+ <=> 2,4,6/3,5-Pentahydroxycyclohexanone + NADH + H+ (R01183, EC 1.1.1.18). Catalysed by myo-inositol 2-dehydrogenase / D-chiro-inositol 1-dehydrogenase: iolG (GRI33_13740).
Succinate <=> Succinyl-CoA. ATP + Succinate + CoA <=> ADP + Orthophosphate + Succinyl-CoA (R00405, EC 6.2.1.5). Catalysed by succinyl-CoA synthetase alpha subunit: sucD (GRI33_09425); succinyl-CoA synthetase beta subunit: sucC (GRI33_09430).
Succinate <=> Fumarate. Quinone + Succinate <=> Hydroquinone + Fumarate (R02164, EC 1.3.5.1). Catalysed by succinate dehydrogenase iron-sulfur subunit: sdhB (GRI33_09335); succinate dehydrogenase cytochrome b subunit: sdhC (GRI33_09350); succinate dehydrogenase membrane anchor subunit: sdhD (GRI33_09345).
L-Threonine <=> 2-Oxobutanoate. L-Threonine <=> 2-Oxobutanoate + Ammonia (R00996, EC 4.3.1.19). Catalysed by threonine dehydratase: ilvA, eutB.
Aminofructose 6-phosphate <=> Iminoerythrose 4-phosphate. Aminofructose 6-phosphate + D-Ribose 5-phosphate <=> Iminoerythrose 4-phosphate + Sedoheptulose 7-phosphate (R06590, EC 2.2.1.1). Catalysed by transketolase: tkt.
IMP <=> 1-(5'-Phosphoribosyl)-5-formamido-4-imidazolecarboxamide. IMP + H2O <=> 1-(5'-Phosphoribosyl)-5-formamido-4-imidazolecarboxamide (R01127, EC 3.5.4.10). Catalysed by phosphoribosylaminoimidazolecarboxamide formyltransferase / IMP cyclohydrolase: purH (GRI33_08915).
IMP <=> Xanthosine 5'-phosphate. IMP + NAD+ + H2O <=> Xanthosine 5'-phosphate + NADH + H+ (R01130, EC 1.1.1.205). Catalysed by IMP dehydrogenase: guaB (GRI33_15285).
Xanthosine 5'-phosphate <=> Xanthine. Xanthosine 5'-phosphate + Diphosphate <=> Xanthine + 5-Phospho-alpha-D-ribose 1-diphosphate (R02142, EC 2.4.2.8). Catalysed by hypoxanthine phosphoribosyltransferase: hpt (GRI33_09760).
Xanthosine 5'-phosphate <=> Xanthosine. Xanthosine 5'-phosphate + H2O <=> Xanthosine + Orthophosphate (R02719, EC 3.1.3.5). Catalysed by 5'/3'-nucleotidase: surE (GRI33_04080).
Sulfate <=> Adenylyl sulfate. ATP + Sulfate <=> Diphosphate + Adenylyl sulfate (R00529, EC 2.7.7.4). Catalysed by bifunctional enzyme CysN/CysC: cysN (GRI33_00905); sulfate adenylyltransferase subunit 2: cysD (GRI33_00900).
Ethanol <=> Acetaldehyde. Ethanol + NAD+ <=> Acetaldehyde + NADH + H+ (R00754, EC 1.1.1.1). Catalysed by alcohol dehydrogenase: GRI33_13635.
N-Acetylornithine <=> N-Acetyl-L-glutamate 5-semialdehyde. N-Acetylornithine + 2-Oxoglutarate <=> N-Acetyl-L-glutamate 5-semialdehyde + L-Glutamate (R02283, EC 2.6.1.11). Catalysed by acetylornithine/N-succinyldiaminopimelate aminotransferase: GRI33_01520.
(S)-3-Hydroxybutanoyl-CoA <=> Crotonoyl-CoA. (S)-3-Hydroxybutanoyl-CoA <=> Crotonoyl-CoA + H2O (R03026, EC 4.2.1.17). Catalysed by enoyl-CoA hydratase: GRI33_12795.
Links (S)-2-Methylbutanoyl-CoA and CoA. (S)-2-Methylbutanoyl-CoA + Enzyme N6-(dihydrolipoyl)lysine <=> CoA + [Dihydrolipoyllysine-residue (2-methylpropanoyl)transferase] S-(2-methylbutanoyl)dihydrolipoyllysine (R03174, EC 2.3.1.168). Catalysed by 2-oxoisovalerate dehydrogenase E2 component (dihydrolipoyl transacylase): GRI33_14095.
5-Phosphoribosylamine <=> 5'-Phosphoribosylglycinamide. ATP + 5-Phosphoribosylamine + Glycine <=> ADP + Orthophosphate + 5'-Phosphoribosylglycinamide (R04144, EC 6.3.4.13). Catalysed by phosphoribosylamine---glycine ligase: purD (GRI33_02015).
5'-Phosphoribosylglycinamide <=> 5'-Phosphoribosyl-N-formylglycinamide. 10-Formyltetrahydrofolate + 5'-Phosphoribosylglycinamide <=> Tetrahydrofolate + 5'-Phosphoribosyl-N-formylglycinamide (R04325, EC 2.1.2.2). Catalysed by phosphoribosylglycinamide formyltransferase 1: GRI33_03295.
5'-Phosphoribosyl-N-formylglycinamide <=> 2-(Formamido)-N1-(5'-phosphoribosyl)acetamidine. ATP + 5'-Phosphoribosyl-N-formylglycinamide + L-Glutamine + H2O <=> ADP + Orthophosphate + 2-(Formamido)-N1-(5'-phosphoribosyl)acetamidine + L-Glutamate (R04463, EC 6.3.5.3). Catalysed by phosphoribosylformylglycinamidine synthase subunit PurS: purS (GRI33_03825); phosphoribosylformylglycinamidine synthase subunit PurQ / glutaminase: purQ; phosphoribosylformylglycinamidine synthase subunit PurL: purL (GRI33_03805).
5-Carboxyamino-1-(5-phospho-D-ribosyl)imidazole <=> 1-(5-Phospho-D-ribosyl)-5-amino-4-imidazolecarboxylate (R07405, EC 5.4.99.18). Catalysed by 5-(carboxyamino)imidazole ribonucleotide mutase: purE (GRI33_08610).
1-(5'-Phosphoribosyl)-5-amino-4-imidazolecarboxamide <=> 1-(5'-Phosphoribosyl)-5-formamido-4-imidazolecarboxamide. 10-Formyltetrahydrofolate + 1-(5'-Phosphoribosyl)-5-amino-4-imidazolecarboxamide <=> Tetrahydrofolate + 1-(5'-Phosphoribosyl)-5-formamido-4-imidazolecarboxamide (R04560, EC 2.1.2.3). Catalysed by phosphoribosylaminoimidazolecarboxamide formyltransferase / IMP cyclohydrolase: purH.
(2S,3S)-3-Hydroxy-2-methylbutanoyl-CoA <=> 2-Methylbut-2-enoyl-CoA. (2S,3S)-3-Hydroxy-2-methylbutanoyl-CoA <=> 2-Methylbut-2-enoyl-CoA + H2O (R04204, EC 4.2.1.17). Catalysed by enoyl-CoA hydratase: GRI33_12795.
2-Octaprenyl-6-methoxy-1,4-benzoquinone <=> 2-Octaprenyl-3-methyl-6-methoxy-1,4-benzoquinone. 2-Octaprenyl-6-methoxy-1,4-benzoquinone + S-Adenosyl-L-methionine <=> 2-Octaprenyl-3-methyl-6-methoxy-1,4-benzoquinone + S-Adenosyl-L-homocysteine (R04990). Catalysed by demethylmenaquinone methyltransferase / 2-methoxy-6-polyprenyl-1,4-benzoquinol methylase: ubiE.
2-Octaprenyl-3-methyl-5-hydroxy-6-methoxy-1,4-benzoquinone <=> Ubiquinone-8. 2-Octaprenyl-3-methyl-5-hydroxy-6-methoxy-1,4-benzoquinone + S-Adenosyl-L-methionine <=> Ubiquinone-8 + S-Adenosyl-L-homocysteine (R05614, EC 2.1.1.64). Catalysed by 2-polyprenyl-6-hydroxyphenyl methylase / 3-demethylubiquinone-9 3-methyltransferase: ubiG.
UDP-glucose <=> D-Glucose 1-phosphate. UTP + D-Glucose 1-phosphate <=> Diphosphate + UDP-glucose (R00289, EC 2.7.7.9). Catalysed by UTP--glucose-1-phosphate uridylyltransferase: galU (GRI33_11295).
Enzyme N6-(dihydrolipoyl)lysine + NAD+ <=> Enzyme N6-(lipoyl)lysine + NADH + H+ (R07618, EC 1.8.1.4). Catalysed by dihydrolipoyl dehydrogenase: lpdA.

## Other genes on the map
plsX (GRI33_03525): phosphate acyltransferase [K03621; EC 2.3.1.274]
hemJ (GRI33_10075): protoporphyrinogen IX oxidase [K08973; EC 1.3.99.-]

## Modules complete in this genome
Valine/isoleucine biosynthesis, pyruvate => valine / 2-oxobutanoate => isoleucine (M00019)
Cysteine biosynthesis, serine => cysteine (M00021)
Shikimate pathway, phosphoenolpyruvate + erythrose-4P => chorismate (M00022)
Tryptophan biosynthesis, chorismate => tryptophan (M00023)
Histidine biosynthesis, PRPP => histidine (M00026)
Glyoxylate cycle (M00012)
Leucine biosynthesis, 2-oxoisovalerate => 2-oxoisocaproate (M00432)
dTDP-L-Rha biosynthesis, Glc-1P => dTDP-L-Rha (M00793)
